RECON1 (escher/escher.github.io): Fatty acid synthesis
Organism: Homo sapiens
4 reactions and 5 genes.
The model file names no subsystems; reactions are grouped by the subsystem or pathway that their identifiers have in BiGG, VMH, KEGG or MetaCyc, so a group may be only a fragment of its pathway.

reaction | equation | compartment | EC | gene rule | PMID
fatty-acid--CoA ligase (tetradecanoate) | ATP + CoA + tetradecanoate (n-C14:0) → Diphosphate + AMP + Tetradecanoyl-CoA (n-C14:0CoA) | cytosol | - | ACSL3 | -
C160 fatty acid activation | ATP + CoA + Hexadecanoate (n-C16:0) → Diphosphate + Palmitoyl-CoA (n-C16:0CoA) + AMP | cytosol | - | ACSL5 or ACSL1 or 22305.1 or 22305.2 or ACSL3 or ACSL3 | -
C180 fatty acid activation | ATP + CoA + octadecanoate (n-C18:0) → Diphosphate + Stearoyl-CoA (n-C18:0CoA) + AMP | cytosol | - | ACSL5 or ACSL1 or ACSL3 or ACSL3 or 22305.1 or 22305.2 | -
C181 fatty acid activation | octadecenoate (n-C18:1) + ATP + CoA → Octadecenoyl-CoA (n-C18:1CoA) + Diphosphate + AMP | cytosol | - | ACSL1 or ACSL3 or ACSL3 | -